Gut microbiome atlas model msp_0184: Aminoacyl-tRNA biosynthesis
Organism: Culturomica massiliensis (metagenomic species pangenome msp_0184)
18 reactions.
The model file names no subsystems; reactions are grouped by the subsystem or pathway that their identifiers have in BiGG, VMH, KEGG or MetaCyc, so a group may be only a fragment of its pathway.

reaction | equation | compartment | EC | gene rule | PMID
rxn06280: L-Tyrosine:tRNA(Tyr) ligase (AMP-forming) | ATP + H+ + L-Tyrosine + tRNA(Tyr) -> PPi + AMP + L-Tyrosyl-tRNA(Tyr) | cytosol | 6.1.1.1 | - | -
rxn06300: L-Alanine:tRNA(Ala) ligase (AMP-forming) | ATP + L-Alanine + H+ + tRNA(Ala) -> PPi + AMP + L-Alanyl-tRNA | cytosol | 6.1.1.7 | - | -
rxn06432: L-Arginine:tRNA(Arg) ligase (AMP-forming) | ATP + L-Arginine + H+ + tRNA(Arg) -> PPi + AMP + L-Arginyl-tRNA | cytosol | 6.1.1.19 | - | -
rxn06434: L-Asparagine:tRNA(Asn) ligase (AMP-forming) | ATP + H+ + L-Asparagine + tRNA(Asn) -> PPi + AMP + Asn-tRNA(Asn) | cytosol | 6.1.1.22 | - | -
rxn06435: L-Cysteine:tRNA(Cys) ligase (AMP-forming) | ATP + H+ + L-Cysteine + tRNA(Cys) -> PPi + AMP + L-Cysteinyl-tRNA(Cys) | cytosol | 6.1.1.16 | - | -
rxn06437: L-Glutamine:tRNA(Gln) ligase (AMP-forming) | ATP + L-Glutamine + H+ + tRNA(Gln) -> PPi + AMP + Gln-tRNA(Gln) | cytosol | 6.1.1.18 | - | -
rxn06438: Glycine:tRNA(Gly) ligase (AMP-forming) | ATP + Glycine + H+ + tRNA(Gly) -> PPi + AMP + Glycyl-tRNA(Gly) | cytosol | 6.1.1.14 | - | -
rxn06439: L-Histidine:tRNA(His) ligase (AMP-forming) | ATP + H+ + L-Histidine + tRNA(His) -> PPi + AMP + L-Histidyl-tRNA(His) | cytosol | 6.1.1.21 | - | -
rxn06440: L-Isoleucine:tRNA(Ile) ligase (AMP-forming) | ATP + H+ + L-Isoleucine + tRNA(Ile) -> PPi + AMP + L-Isoleucyl-tRNA(Ile) | cytosol | 6.1.1.5 | - | -
rxn06441: L-Leucine:tRNA(Leu) ligase (AMP-forming) | ATP + H+ + L-Leucine + tRNA(Leu) -> PPi + AMP + L-Leucyl-tRNA | cytosol | 6.1.1.4 | - | -
rxn06443: L-Methionine:tRNAMet ligase (AMP-forming) | ATP + L-Methionine + H+ + tRNA(Met) -> PPi + AMP + L-Methionyl-tRNA | cytosol | 6.1.1.10 | - | -
rxn06444: L-Phenylalanine:tRNA(Ala) ligase (AMP-forming) | ATP + L-Phenylalanine + H+ + tRNA(Phe) -> PPi + AMP + L-Phenylalanyl-tRNA(Phe) | cytosol | 6.1.1.20 | - | -
rxn06445: L-Proline:tRNA(Pro) ligase (AMP-forming) | ATP + H+ + L-Proline + tRNA(Pro) -> PPi + AMP + L-Prolyl-tRNA(Pro) | cytosol | 6.1.1.15 | - | -
rxn06446: L-Serine:tRNA(Ser) ligase (AMP-forming) | ATP + L-Serine + tRNA(Ser) -> PPi + AMP + L-Seryl-tRNA(Ser) | cytosol | 6.1.1.11 | - | -
rxn06447: L-Threonine:tRNA(Thr) ligase (AMP-forming) | ATP + L-Threonine + tRNA(Thr) -> PPi + AMP + L-Threonyl-tRNA(Thr) | cytosol | 6.1.1.3 | - | -
rxn06448: L-Tryptophan -tRNA(Trp) ligase (AMP-forming) | ATP + L-Tryptophan + H+ + tRNA(Trp) -> PPi + AMP + L-Tryptophanyl-tRNA(Trp) | cytosol | 6.1.1.2 | - | -
rxn06449: L-Valine:tRNAVal ligase (AMP-forming) | ATP + H+ + L-Valine + tRNA(Val) -> PPi + AMP + L-Valyl-tRNA(Val) | cytosol | 6.1.1.9 | - | -
rxn06936: L-Aspartate:tRNA(Asp) ligase (AMP-forming) | ATP + L-Aspartate + H+ + tRNA(Asp) -> PPi + AMP + L-Aspartyl-tRNA(Asp) | cytosol | 6.1.1.12, 6.1.1.23 | - | -